Lactobacillus ghanensis DSM 18630 (Tjmoutinho/Lactobacillus): Methane metabolism
Organism: Liquorilactobacillus ghanensis DSM 18630
3 reactions and 5 genes.
The model file names no subsystems; reactions are grouped by the subsystem or pathway that their identifiers have in BiGG, VMH, KEGG or MetaCyc, so a group may be only a fragment of its pathway.

- ATP + D-fructose-6-phosphate <-> ADP + H+ + D-fructose-1,6-bisphosphate in the cytosol. ATP:D-fructose-6-phosphate 1-phosphotransferase (EC 2.7.1.11), encoded by 1423750_._3_._peg_._1656 or 1423750_._3_._peg_._1419.
- H2O + D-fructose-1,6-bisphosphate -> Phosphate + D-fructose-6-phosphate in the cytosol. D-Fructose-1,6-bisphosphate 1-phosphohydrolase (EC 3.1.3.11), encoded by 1423750_._3_._peg_._478 or 1423750_._3_._peg_._351.
- D-fructose-1,6-bisphosphate <-> Glycerone-phosphate + Glyceraldehyde3-phosphate in the cytosol. D-fructose-1,6-bisphosphate D-glyceraldehyde-3-phosphate-lyase (glycerone-phosphate-forming) (EC 4.1.2.13), encoded by 1423750_._3_._peg_._2376.